One subsystem of 572010.4 (emmamglass/ProbioticsAndWomensHealth), a genome-scale metabolic model of Slackia isoflavoniconvertens: 4 reactions and 4 genes.
The model file names no subsystems; reactions are grouped by the subsystem or pathway that their identifiers have in BiGG, VMH, KEGG or MetaCyc, so a group may be only a fragment of its pathway.
The model names genes by KEGG entries, such as shi:Shel_19790. These are probably homologs, not this organism's own genes.

reaction | equation | compartment | EC | gene rule | PMID
D-Fructose 1-phosphate D-glyceraldehyde-3-phosphate-lyase | D-fructose-1-phosphate <=> D-Glyceraldehyde + Glycerone-phosphate | cytosol | 4.1.2.13 | shi:Shel_19790 | -
beta-D-Fructan fructohydrolase | Levan + H2O <=> D-Fructose | cytosol | 3.2.1.80 | marf:CJ739_2575 | -
D-Allose-6-Phosphate Aldose-Ketose-Isomerase | D-Allose 6-phosphate <=> Allulose 6-phosphate | cytosol | 5.3.1.- | aeq:AEQU_0734 | -
Mannose-1-Phosphate Guanylyltransferase | D-Mannose1-phosphate + GTP => PPi + GDP-mannose | cytosol | 2.7.7.13 | ful:C4N20_04100 | -

Subsystem: Fructose and mannose metabolism